One subsystem of AGORA 1.03 Blautia hansenii VPI C7-24, DSM 20583, a genome-scale metabolic model of Blautia hansenii VPI C7-24, DSM 20583: 16 reactions and 22 genes.

1. Deoxyribokinase, EC 2.7.1.15
   ATP + 2-deoxy-D-ribose → 2-deoxy-D-ribose 5-phosphate(2-) + ADP + proton  (cytosol)
   Genes: 537007.6.peg.181

2. 2-Deoxy-D-ribose-5-phosphate acetaldehyde-lyase
   2-deoxy-D-ribose 5-phosphate(2-) ⇌ acetaldehyde + Glyceraldehyde 3-phosphate  (cytosol)
   Genes: 537007.6.peg.726

3. 2-dehydro-3-deoxy-D-gluconate-6-phosphate
   2-Dehydro-3-deoxy-D-gluconate 6-phosphate ⇌ Glyceraldehyde 3-phosphate + pyruvate  (cytosol)
   Genes: 537007.6.peg.2590

4. Transaldolase, EC 2.2.1.2
   Glyceraldehyde 3-phosphate + Sedoheptulose 7-phosphate ⇌ D-Erythrose 4-phosphate + D-Fructose 6-phosphate  (cytosol)
   Genes: 537007.6.peg.2281

5. Sedoheptulose 1,7-bisphosphate D-glyceraldehyde-3-phosphate-lyase, EC 4.1.2, 4.1.2.13
   Sedoheptulose 1,7-bisphosphate ⇌ Dihydroxyacetone phosphate + D-Erythrose 4-phosphate  (cytosol)
   Genes: 537007.6.peg.2797 or 537007.6.peg.991

6. Transketolase, EC 2.2.1.1
   D-Erythrose 4-phosphate + D-xylulose 5-phosphate(2-) ⇌ D-Fructose 6-phosphate + Glyceraldehyde 3-phosphate  (cytosol)
   Genes: 537007.6.peg.2282 and 537007.6.peg.2283

7. Transketolase, EC 2.2.1.1
   alpha-D-Ribose 5-phosphate + D-xylulose 5-phosphate(2-) ⇌ Glyceraldehyde 3-phosphate + Sedoheptulose 7-phosphate  (cytosol)
   Genes: 537007.6.peg.2282 and 537007.6.peg.2283

8. ATPSedoheptulose 7-phosphate 1-phosphotransferase, EC 2.7.1, 2.7.1.11
   ATP + Sedoheptulose 7-phosphate → ADP + proton + Sedoheptulose 1,7-bisphosphate  (cytosol)
   Genes: 537007.6.peg.1695 or 537007.6.peg.2146 or 537007.6.peg.2686 or (537007.6.peg.2792 and 537007.6.peg.2793) or 537007.6.peg.990

9. 2-Deoxy-D-Ribose 1-Phosphate 1, 5-Phosphomutase Ec:5.4.2.7
   2-Deoxy-D-ribose 1-phosphate ⇌ 2-deoxy-D-ribose 5-phosphate(2-)  (cytosol)
   Genes: 537007.6.peg.732

10. 6-Phosphogluconolactonase, EC 3.1.1.31
   6-phospho-D-glucono-1,5-lactone + Water → 6-Phospho-D-gluconate + proton  (cytosol)
   Genes: 537007.6.peg.2561

11. Phosphopentomutase, EC 5.4.2, 5.4.2.2, 5.4.2.7
   alpha-D-Ribose 1-phosphate ⇌ alpha-D-Ribose 5-phosphate  (cytosol)
   Genes: 537007.6.peg.732

12. Phosphoribosylpyrophosphate Synthetase, EC 2.7.6.1
   ATP + alpha-D-Ribose 5-phosphate ⇌ AMP + proton + 5-Phospho-alpha-D-ribose 1-diphosphate  (cytosol)
   Genes: 537007.6.peg.1587 or 537007.6.peg.2259

13. Ribose-5-Phosphate Isomerase, EC 5.3.1.6
   alpha-D-Ribose 5-phosphate ⇌ D-ribulose 5-phosphate(2-)  (cytosol)
   Genes: 537007.6.peg.65

14. Ribulose 5-Phosphate 3-Epimerase, EC 5.1.3.1
   D-ribulose 5-phosphate(2-) ⇌ D-xylulose 5-phosphate(2-)  (cytosol)
   Genes: 537007.6.peg.1043

15. Ribokinase, EC 2.7.1.15
   ATP + D-ribose → ADP + proton + alpha-D-Ribose 5-phosphate  (cytosol)
   Genes: 537007.6.peg.181

16. Xylulokinase, EC 2.7.1.17
   ATP + D-xylulose → ADP + proton + D-xylulose 5-phosphate(2-)  (cytosol)
   Genes: 537007.6.peg.1052 or 537007.6.peg.2832

Genes: 537007.6.peg.181, 537007.6.peg.726, 537007.6.peg.2590, 537007.6.peg.2797, 537007.6.peg.991, 537007.6.peg.1695, 537007.6.peg.2146, 537007.6.peg.2686, 537007.6.peg.2792, 537007.6.peg.2793, 537007.6.peg.990, 537007.6.peg.2561, 537007.6.peg.732, 537007.6.peg.1587, 537007.6.peg.2259, 537007.6.peg.1043, 537007.6.peg.65, 537007.6.peg.2281, 537007.6.peg.2282, 537007.6.peg.2283, 537007.6.peg.1052, 537007.6.peg.2832

Subsystem: Pentose phosphate pathway